One subsystem of AGORA2 Streptococcus mutans TCI 96, a genome-scale metabolic model of Streptococcus mutans TCI 96, version 2.01: 13 reactions and 22 genes.

reaction | equation | compartment | EC | gene rule | PMID
3-deoxy-D-arabino-heptulosonate 7-phosphate synthetase | D-Erythrose 4-phosphate + H2O + Phosphoenolpyruvate → 2-Dehydro-3-deoxy-D-arabino-heptonate 7-phosphate + phosphate | cytosol | 4.1.2.15 | unknown gene and (K5M_RS0107755 or K5M_RS0107765) and unknown gene | -
3-dehydroquinate synthase | 2-Dehydro-3-deoxy-D-arabino-heptonate 7-phosphate → 3-Dehydroquinate + phosphate | cytosol | 4.2.3.4 | K5M_RS0103310 or WP_002274487.1 | -
3-dehydroquinate dehydratase, irreversible | 3-Dehydroquinate → 3-Dehydroshikimate + H2O | cytosol | 4.2.1.10 | K5M_RS0103300 or WP_002265023.1 | -
shikimate dehydrogenase | 3-Dehydroshikimate + H+ + NADPH ⇌ NADP+ + Shikimate | cytosol | 1.1.1.25 | K5M_RS0103305 or I6L88_RS05330 [WP_002267656.1] | -
shikimate kinase | ATP + Shikimate → ADP + H+ + Shikimate 5-phosphate | cytosol | 2.7.1.71 | K5M_RS0103335 or WP_002261939.1 | -
3-phosphoshikimate 1-carboxyvinyltransferase | Phosphoenolpyruvate + Shikimate 5-phosphate ⇌ 5-O-(1-Carboxyvinyl)-3-phosphoshikimate + phosphate | cytosol | 2.5.1.19 | K5M_RS0103330 | -
chorismate synthase | 5-O-(1-Carboxyvinyl)-3-phosphoshikimate → chorismate + phosphate | cytosol | 4.2.3.5 | WP_019323571.1 or K5M_RS0103315 | -
chorismate mutase | chorismate → Prephenate | cytosol | 5.4.99.5 | I6L88_RS03090 [WP_002263155.1] or WP_002262050.1 | -
L-arogenate:2-oxoglutarate aminotransferase | L-Arogenate + Oxaloacetate ⇌ L-aspartate + Prephenate | cytosol | 2.6.1.57 | K5M_RS0100145 | -
prephenate dehydratase | H+ + Prephenate → CO2 + H2O + keto-phenylpyruvate | cytosol | 4.2.1.51 | WP_002294225.1 or K5M_RS0103340 | -
Phenylalanine Transaminase | 2-Oxoglutarate + L-phenylalanine ⇌ L-glutamate + keto-phenylpyruvate | cytosol | 2.6.1.1, 2.6.1.42, 2.6.1.5, 2.6.1.57, 2.6.1.58, 2.6.1.9 | K5M_RS0100145 or (K5M_RS0105485 and unknown gene) | -
3,4-Dihydroxy-L-phenylalanine:2-oxoglutarate aminotransferase | 2 L-dopa + 2 2-Oxoglutarate ⇌ 2 3-(4-hydroxyphenyl)pyruvate + 2 L-glutamate + O2 | cytosol | - | WP_019323745.1 | -
L-Phenylalanine Carboxy-Lyase | H+ + L-phenylalanine → CO2 + 2-phenylethanamine | cytosol | 4.1.1.28, 4.1.1.53 | WP_019323557.1 or K5M_RS0103030 | -

Genes: I6L88_RS03090, WP_002262050.1, WP_019323571.1, K5M_RS0103315, K5M_RS0107755, K5M_RS0107765, WP_019323745.1, K5M_RS0103310, WP_002274487.1, K5M_RS0103300, WP_002265023.1, K5M_RS0100145, K5M_RS0105485, WP_019323557.1, K5M_RS0103030, WP_002294225.1, K5M_RS0103340, K5M_RS0103330, K5M_RS0103305, I6L88_RS05330, K5M_RS0103335, WP_002261939.1

Subsystem: Phenylalanine metabolism